# Nitrogen cycle - Mycobacterium canettii CIPT 140070010
KEGG pathway mcx01310
Organism: Mycobacterium canettii CIPT 140070010 (Prokaryotes > Bacteria > Actinomycetota > Mycobacterium)
Genes are placed on KEGG's reference pathway by orthology. The organism may not use every step.
Class: Pathway map

This map is essentially the same as map00910 Nitrogen metabolism, but an emphasis here is how chemical compounds are transformed as a biogeochemical cycle and how different microorganisms are involved in specific transformation processes represented by KEGG module M numbers. They include: nitrogen fixation of converting atmospheric nitrogen to ammonia by diazotrophs, such as Rhizobium and Klebsiella, nitrification or oxidation of ammonia to nitrite and nitrate by denitrifying bacteria, such as Nitrosospira, denitrification or reduction of nitrate ultimately to molecular nitrogen by denitrifying bacteria, such as Pseudomonas, dissimilatory nitrate reduction from nitrate to ammonia by many bacteria including Enterobacteria, and annamox or anaerobic ammonium oxidation for conversion of nitrite and ammonium ion directly to molecular nitrogen by certain Planctomycetota. In the nitrogen cycle, eukaryotes are involved only in the energy-consuming assimilatory nitrate reduction. More details of organism groups responsible for each transformation step can be viewed from Taxonomy mapping.

Dissimilatory nitrate reduction, nitrate => ammonia (module M00530, complete in this genome)
Step 1: Nitrate => Nitrite. Nitrite + Acceptor + H2O <=> Nitrate + Reduced acceptor (R00798, EC 1.7.99.-). Catalysed by nitrate reductase / nitrite oxidoreductase, alpha subunit: narG (BN42_21025), narG2 (BN42_21672); nitrate reductase / nitrite oxidoreductase, beta subunit: narY (BN42_21026), narH (BN42_21671); nitrate reductase gamma subunit: BN42_21028. Alternatively: Nitrate + Hydroquinone <=> Nitrite + Quinone + H2O (R09497, EC 1.7.5.1). Catalysed by nitrate reductase / nitrite oxidoreductase, alpha subunit: narG, narG2; nitrate reductase / nitrite oxidoreductase, beta subunit: narY, narH; nitrate reductase gamma subunit: BN42_21028.
Step 2: Nitrite => Ammonia. Ammonia + 3 NAD+ + 2 H2O <=> Nitrite + 3 NADH + 3 H+ (R00787, EC 1.7.1.15). Catalysed by nitrite reductase (NADH) large subunit: nirB (BN42_10298); nitrite reductase (NADH) small subunit: nirD (BN42_10299).

Modules complete in this genome
Dissimilatory nitrate reduction, nitrate => ammonia (M00530)
